One subsystem of Faecimonas_gallistercoris_corn_gapFilled_adapted (ParkinsonLab/Chicken_microbiome), a genome-scale metabolic model of an organism or community that the file does not name: 6 reactions and 1 gene.

reaction | equation | compartment | EC | gene rule | PMID
Dodecanoyl-[acyl-carrier-protein] hydrolase | H2O + Dodecanoyl-ACP => H+ + ACP + ddca | cytosol | 3.1.2.21 | k141_314_5188_3455 | -
fatty-acyl-ACP hydrolase | H2O + Decanoyl-ACP => H+ + ACP + Decanoate | cytosol | 3.1.2.14 | - | -
fatty-acyl-ACP hydrolase | H2O + Myristoyl-ACP => H+ + ACP + Myristic acid | cytosol | 3.1.2.14 | - | -
fatty-acyl-ACP hydrolase | H2O + Octanoyl-ACP => H+ + ACP + octanoate | cytosol | 3.1.2.14 | - | -
fatty-acyl-ACP hydrolase | H2O + Octadecanoyl-ACP => H+ + ACP + ocdca | cytosol | 3.1.2.14 | - | -
RXN-9548 | H2O + Stearoyl-[acyl-carrier protein] => H+ + ACP + ocdca | cytosol | 3.1.2.14 | - | -

Subsystem: bacterial bioluminescence